GEM_ADVE_OB3b (junwony/OB3b_GEM): Cofactor and Prosthetic Group Biosynthesis
Organism: an organism or community that the file does not name
4 reactions and 7 genes.
The model file names no subsystems; reactions are grouped by the subsystem or pathway that their identifiers have in BiGG, VMH, KEGG or MetaCyc, so a group may be only a fragment of its pathway.

reaction | equation | compartment | EC | gene rule | PMID
Biotin synthase | S-Adenosyl-L-methionine + Dethiobiotin + H2S → L-Methionine + 3 H+ + BIOT + 5'-Deoxyadenosine | cytosol | 2.8.1.6 | ADVE02_v2_14107 | -
2C-methyl-D-erythritol 2,4 cyclodiphosphate dehydratase | NADH + H+ + 2-C-methyl-D-erythritol2-4-cyclodiphosphate → H2O + NAD + 1-Hydroxy-2-methyl-2-butenyl 4-diphosphate | cytosol | - | ADVE02_v2_12546 | -
thiazole phosphate synthesis | ATP + L-Tyrosine + L-Cysteine + 1-deoxy-D-xylulose5-phosphate → H2O + CO2 + PPi + AMP + L-Alanine + 2 H+ + 4-Methyl-5--2-phosphoethyl-thiazole + 4-Hydroxy-benzylalcohol | cytosol | - | ADVE02_v2_12144 and ADVE02_v2_10359 and ADVE02_v2_20192 and ADVE02_v2_10598 | -
Cobalt-precorrin-2 C(20)-methyltransferase | S-Adenosyl-L-methionine + 2 H+ + Cobalt-precorrin 2 ⇌ S-Adenosyl-homocysteine + Cobalt-precorrin 3 | cytosol | 2.1.1.151 | ADVE02_v2_13114 | -

Genes: ADVE02_v2_14107, ADVE02_v2_12546, ADVE02_v2_12144, ADVE02_v2_10359, ADVE02_v2_20192, ADVE02_v2_10598, ADVE02_v2_13114